One subsystem of AGORA2 Staphylococcus aureus M1193, a genome-scale metabolic model of Staphylococcus aureus M1193, version 2.01: 24 reactions and 25 genes.

- 5-Deoxyadenosine + H2O -> 5-deoxyribose + Adenine in the cytosol. 5-deoxyadenosine nuclosidase, no gene assigned.
- N(2)-acetyl-L-ornithine + 2-Oxoglutarate <-> 2-acetamido-5-oxopentanoate + L-glutamate in the cytosol. acetylornithine transaminase (EC 2.6.1.11), encoded by 1303784.3.1022_7.peg. MetaNetX MNXR30610.
- N(2)-acetyl-L-ornithine + L-glutamate <-> N-acetyl-L-glutamate(2-) + Ornithine in the cytosol. ornithine transacetylase (EC 2.3.1.35), encoded by 1303784.3.169_17.peg. MetaNetX MNXR32051.
- N-acetyl-L-glutamate(2-) + ATP -> N-acetyl-L-gamma-glutamyl phosphate(3-) + ADP in the cytosol. acetylglutamate kinase (EC 2.7.2.8), encoded by 1303784.3.1021_19_1.peg. MetaNetX MNXR382.
- 2-Oxoglutarate + Ornithine -> L-Glutamate 5-semialdehyde + L-glutamate in the cytosol. ornithine transaminase (EC 2.6.1.13), encoded by I893_RS09065. MetaNetX MNXR32050.
- S-Adenosyl-L-methionine + H+ -> S-Adenosylmethioninamine + CO2 in the cytosol. Adenosylmethionine Decarboxylase (EC 4.1.1.50), no gene assigned. Rhea 15984; KEGG R00178; MetaNetX MNXR95455.
- Allophanate + H2O + 3 H+ -> 2 CO2 + 2 Ammonium in the cytosol. allophanate hydrolase (EC 3.5.1.54), encoded by (I893_RS15915 or I893_RS11625) and (I893_RS15920 or I893_RS11620). MetaNetX MNXR81667.
- 4-Guanidinobutanamide + H2O -> 4-Guanidinobutanoate + Ammonium in the cytosol. amidase (EC 3.5.1.4), encoded by I893_RS04855. MetaNetX MNXR81677.
- H2O + 2-Phenylacetamide -> Ammonium + phenylacetate in the cytosol. amidase (EC 3.5.1.4), encoded by I893_RS04855. MetaNetX MNXR81678.
- Acetamide + H2O -> Acetate + Ammonium in the cytosol. amidase (EC 3.5.1.4), encoded by I893_RS04855. MetaNetX MNXR81680.
- Acrylamide + H2O -> acrylate + Ammonium in the cytosol. amidase (EC 3.5.1.4), encoded by I893_RS04855. MetaNetX MNXR81681.
- L-arginine + H2O -> L-citrulline + Ammonium in the cytosol. Arginine deiminase (EC 3.5.3.6), encoded by I893_RS07825. MetaNetX MNXR81722.
- L-arginine + H+ -> agmatinium(2+) + CO2 in the cytosol. arginine decarboxylase (EC 4.1.1.19), encoded by I893_RS10395. MetaNetX MNXR778.
- agmatinium(2+) + H2O -> Putrescine + Urea in the cytosol. agmatinase (EC 3.5.3.11), no gene assigned. MetaNetX MNXR558.
- H2O + 2 H+ + Urea -> CO2 + 2 Ammonium in the cytosol. urease (EC 3.5.1.5), encoded by (I893_RS06120 and I893_RS06125 and I893_RS06115) or (I893_RS06130 and I893_RS06140 and I893_RS06135 and I893_RS06145). MetaNetX MNXR84402.
- ATP + CO2 + Ammonium <-> ADP + Carbamoyl phosphate + 2 H+ in the cytosol. Carbamate kinase (EC 2.7.2.2), encoded by I893_RS13740 or I893_RS07810. MetaNetX MNXR81878.
- 2-Oxoglutarate + erythro-4-hydroxy-L-glutamate(1-) -> 4-hydroxy-2-oxoglutarate(2-) + L-glutamate in the cytosol. L-Erythro-4-Hydroxyglutamate:2-Oxoglutarate Aminotransferase (EC 2.6.1.1), encoded by I893_RS04505. MetaNetX MNXR33771.
- 5-Methylthioadenosine + H2O -> 5-Methylthio-D-ribose + Adenine in the cytosol. methylthioadenosine nucleosidase (EC 3.2.2.16), encoded by I893_RS15865 and I893_RS15865. MetaNetX MNXR3638.
- L-arginine + H+ + NADPH + O2 -> H2O + NADP+ + N-(omega)-Hydroxyarginine in the cytosol. Nitric Oxide Synthase (Intermediate Forming) (EC 1.14.13.39), encoded by I893_RS04400. MetaNetX MNXR102006.
- NADPH + 2 N-(omega)-Hydroxyarginine + 2 O2 -> 2 L-citrulline + 2 H2O + H+ + NADP+ + 2 Nitric oxide in the cytosol. N-(omega)-Hydroxyarginine,NADPH:oxygen oxidoreductase (nitric-oxide-forming) (EC 1.14.13.165), encoded by I893_RS04400. MetaNetX MNXR79457.
- NADP+ + L-proline <-> 1-Pyrroline-5-carboxylate + 2 H+ + NADPH in the cytosol. L-ProlineNADP+ 5-oxidoreductase (EC 1.5.1.2), encoded by I893_RS15400. MetaNetX MNXR7299.
- NAD+ + L-proline -> 1-Pyrroline-5-carboxylate + 2 H+ + NADH in the cytosol. L-ProlineNAD+ 5-Oxidoreductase (EC 1.5.1.2, 1.5.99.8), encoded by I893_RS15400. Rhea 14108; KEGG R01248; MetaNetX MNXR102303.
- FAD + L-proline -> 1-Pyrroline-5-carboxylate + FADH2 + H+ in the cytosol. Proline Dehydrogenase (EC 1.5.-.-, 1.5.99.8), encoded by I893_RS16665. KEGG R10507; MetaNetX MNXR103187.
- trans-4-hydroxy-L-proline + FAD <-> L-1-Pyrroline-3-hydroxy-5-carboxylate + FADH2 + H+ in the cytosol. Proline dehydrogenase (trans-4-Hydroxy-L-proline) (EC 1.5.99.8), encoded by I893_RS16665. MetaNetX MNXR85051.

Genes: 1303784.3.1021_19_1.peg, 1303784.3.1022_7.peg, I893_RS15915, I893_RS11625, I893_RS15920, I893_RS11620, I893_RS04855, I893_RS07825, I893_RS10395, I893_RS13740, I893_RS07810, I893_RS04505, I893_RS15865, I893_RS04400, I893_RS09065, 1303784.3.169_17.peg, I893_RS15400, I893_RS16665, I893_RS06120, I893_RS06125, I893_RS06115, I893_RS06130, I893_RS06140, I893_RS06135, I893_RS06145

Subsystem: Arginine and proline metabolism